Cell Envelope Biosynthesis in Bacteroides thetaiotaomicron VPI-5482 (part 2 of 2)
Subsystem of iAH991_rebuilt (Unsaif/metabolic_modelling_advancements), a genome-scale metabolic model of Bacteroides thetaiotaomicron VPI-5482. It holds 138 reactions and 36 genes.

69. 12-methyl-tridecanoyl-ACPmalonyl-[acyl-carrier-protein] C-acyltransferase (decarboxylating), EC 2.3.1.41
   proton + Malonyl-[acyl-carrier protein] + 12-methyl-tridecanoyl-ACP -> acyl carrier protein + 14-methyl-3-oxo-pentadecanoyl-ACP + CO2  (cytosol)
   Genes: (BT_0122 and BT_3358) or (BT_3358 and BT_3834)
   Evidence: PMID 6102980, 7440508, 7204330

70. 14-methyl-3-oxo-pentadecanoyl-ACPNADP+ oxidoreductase, EC 1.1.1.100
   proton + Nicotinamide adenine dinucleotide phosphate - reduced + 14-methyl-3-oxo-pentadecanoyl-ACP <-> Nicotinamide adenine dinucleotide phosphate + 14-methyl-3-hydroxy-pentadecanoyl-ACP  (cytosol)
   Genes: BT_0972 or BT_2380
   Evidence: PMID 6102980, 7440508, 7204330

71. 14-methyl-3-hydroxy-pentadecanoyl-ACP hydro-lyase, EC 4.2.1.61
   14-methyl-3-hydroxy-pentadecanoyl-ACP -> H2O + 14-methyl-trans-pentadec-2-enoyl-ACP  (cytosol)
   Genes: BT_4206
   Evidence: PMID 6102980, 7440508, 7204330

72. 14-methyl-trans-pentadec-2-enoyl-ACPNAD+ oxidoreductase (A-specific), EC 1.3.1.9
   proton + 14-methyl-trans-pentadec-2-enoyl-ACP + Nicotinamide adenine dinucleotide - reduced -> Nicotinamide adenine dinucleotide + 14-methyl-pentadecanoyl-ACP  (cytosol)
   Genes: BT_4188
   Evidence: PMID 6102980, 7440508, 7204330

73. 3-methylbutanoyl-ACPmalonyl-[acyl-carrier-protein] C-acyltransferase (decarboxylating), EC 2.3.1.41
   proton + Malonyl-[acyl-carrier protein] + 3-methylbutanoyl-ACP,isovaleryl-ACP -> acyl carrier protein + 5-methyl-3-oxo-hexanoyl-ACP + CO2  (cytosol)
   Genes: (BT_0122 and BT_3358) or (BT_3358 and BT_3834)
   Evidence: PMID 6102980, 7440508, 7204330

74. 5-methyl-3-oxo-hexanoyl-ACPNADP+ oxidoreductase, EC 1.1.1.100
   proton + Nicotinamide adenine dinucleotide phosphate - reduced + 5-methyl-3-oxo-hexanoyl-ACP <-> Nicotinamide adenine dinucleotide phosphate + 5-methyl-3-hydroxy-hexanoyl-ACP  (cytosol)
   Genes: BT_0972 or BT_2380
   Evidence: PMID 6102980, 7440508, 7204330

75. 5-methyl-3-hydroxy-hexanoyl-ACP hydro-lyase, EC 4.2.1.61
   5-methyl-3-hydroxy-hexanoyl-ACP -> H2O + 5-methyl-trans-hex-2-enoyl-ACP  (cytosol)
   Genes: BT_4206
   Evidence: PMID 6102980, 7440508, 7204330

76. 5-methyl-trans-hex-2-enoyl-ACPNAD+ oxidoreductase (A-specific), EC 1.3.1.9
   proton + 5-methyl-trans-hex-2-enoyl-ACP + Nicotinamide adenine dinucleotide - reduced -> 5-methyl-hexanoyl-ACP + Nicotinamide adenine dinucleotide  (cytosol)
   Genes: BT_4188
   Evidence: PMID 6102980, 7440508, 7204330

77. 5-methyl-hexanoyl-ACPmalonyl-[acyl-carrier-protein] C-acyltransferase (decarboxylating), EC 2.3.1.41
   proton + Malonyl-[acyl-carrier protein] + 5-methyl-hexanoyl-ACP -> acyl carrier protein + 7-methyl-3-oxo-octanoyl-ACP + CO2  (cytosol)
   Genes: (BT_0122 and BT_3358) or (BT_3358 and BT_3834)
   Evidence: PMID 6102980, 7440508, 7204330

78. 7-methyl-3-oxo-octanoyl-ACPNADP+ oxidoreductase, EC 1.1.1.100
   proton + Nicotinamide adenine dinucleotide phosphate - reduced + 7-methyl-3-oxo-octanoyl-ACP <-> Nicotinamide adenine dinucleotide phosphate + 7-methyl-3-hydroxy-octanoyl-ACP  (cytosol)
   Genes: BT_0972 or BT_2380
   Evidence: PMID 6102980, 7440508, 7204330

79. 7-methyl-3-hydroxy-octanoyl-ACP hydro-lyase, EC 4.2.1.61
   7-methyl-3-hydroxy-octanoyl-ACP -> H2O + 7-methyl-trans-oct-2-enoyl-ACP  (cytosol)
   Genes: BT_4206
   Evidence: PMID 6102980, 7440508, 7204330

80. 7-methyl-trans-oct-2-enoyl-ACPNAD+ oxidoreductase (A-specific), EC 1.3.1.9
   proton + 7-methyl-trans-oct-2-enoyl-ACP + Nicotinamide adenine dinucleotide - reduced -> 7-methyl-octanoyl-ACP + Nicotinamide adenine dinucleotide  (cytosol)
   Genes: BT_4188
   Evidence: PMID 6102980, 7440508, 7204330

81. 7-methyl-octanoyl-ACPmalonyl-[acyl-carrier-protein] C-acyltransferase (decarboxylating), EC 2.3.1.41
   proton + Malonyl-[acyl-carrier protein] + 7-methyl-octanoyl-ACP -> acyl carrier protein + 9-methyl-3-oxo-decanoyl-ACP + CO2  (cytosol)
   Genes: (BT_0122 and BT_3358) or (BT_3358 and BT_3834)
   Evidence: PMID 6102980, 7440508, 7204330

82. 9-methyl-3-oxo-decanoyl-ACPNADP+ oxidoreductase, EC 1.1.1.100
   proton + Nicotinamide adenine dinucleotide phosphate - reduced + 9-methyl-3-oxo-decanoyl-ACP <-> Nicotinamide adenine dinucleotide phosphate + 9-methyl-3-hydroxy-decanoyl-ACP  (cytosol)
   Genes: BT_0972 or BT_2380
   Evidence: PMID 6102980, 7440508, 7204330

83. 9-methyl-3-hydroxy-decanoyl-ACP hydro-lyase, EC 4.2.1.61
   9-methyl-3-hydroxy-decanoyl-ACP -> H2O + 9-methyl-trans-dec-2-enoyl-ACP  (cytosol)
   Genes: BT_4206
   Evidence: PMID 6102980, 7440508, 7204330

84. 9-methyl-trans-dec-2-enoyl-ACPNAD+ oxidoreductase (A-specific), EC 1.3.1.9
   proton + 9-methyl-trans-dec-2-enoyl-ACP + Nicotinamide adenine dinucleotide - reduced -> 9-methyl-decanoyl-ACP + Nicotinamide adenine dinucleotide  (cytosol)
   Genes: BT_4188
   Evidence: PMID 6102980, 7440508, 7204330

85. 9-methyl-decanoyl-ACPmalonyl-[acyl-carrier-protein] C-acyltransferase (decarboxylating), EC 2.3.1.41
   proton + Malonyl-[acyl-carrier protein] + 9-methyl-decanoyl-ACP -> acyl carrier protein + 11-methyl-3-oxo-dodecanoyl-ACP + CO2  (cytosol)
   Genes: (BT_0122 and BT_3358) or (BT_3358 and BT_3834)
   Evidence: PMID 6102980, 7440508, 7204330

86. 11-methyl-3-oxo-dodecanoyl-ACPNADP+ oxidoreductase, EC 1.1.1.100
   proton + Nicotinamide adenine dinucleotide phosphate - reduced + 11-methyl-3-oxo-dodecanoyl-ACP <-> Nicotinamide adenine dinucleotide phosphate + 11-methyl-3-hydroxy-dodecanoyl-ACP  (cytosol)
   Genes: BT_0972 or BT_2380
   Evidence: PMID 6102980, 7440508, 7204330

87. 11-methyl-3-hydroxy-dodecanoyl-ACP hydro-lyase, EC 4.2.1.61
   11-methyl-3-hydroxy-dodecanoyl-ACP -> H2O + 11-methyl-trans-dodec-2-enoyl-ACP  (cytosol)
   Genes: BT_4206
   Evidence: PMID 6102980, 7440508, 7204330

88. 11-methyl-trans-dodec-2-enoyl-ACPNAD+ oxidoreductase (A-specific), EC 1.3.1.9
   proton + 11-methyl-trans-dodec-2-enoyl-ACP + Nicotinamide adenine dinucleotide - reduced -> 11-methyl-dodecanoyl-ACP + Nicotinamide adenine dinucleotide  (cytosol)
   Genes: BT_4188
   Evidence: PMID 6102980, 7440508, 7204330

89. 11-methyl-dodecanoyl-ACPmalonyl-[acyl-carrier-protein] C-acyltransferase (decarboxylating), EC 2.3.1.41
   proton + Malonyl-[acyl-carrier protein] + 11-methyl-dodecanoyl-ACP -> acyl carrier protein + 13-methyl-3-oxo-tetra-decanoyl-ACP + CO2  (cytosol)
   Genes: (BT_0122 and BT_3358) or (BT_3358 and BT_3834)
   Evidence: PMID 6102980, 7440508, 7204330

90. 13-methyl-3-oxo-tetra-decanoyl-ACPNADP+ oxidoreductase, EC 1.1.1.100
   proton + Nicotinamide adenine dinucleotide phosphate - reduced + 13-methyl-3-oxo-tetra-decanoyl-ACP <-> Nicotinamide adenine dinucleotide phosphate + 13-methyl-3-hydroxy-tetra-decanoyl-ACP  (cytosol)
   Genes: BT_0972 or BT_2380
   Evidence: PMID 6102980, 7440508, 720433

91. 13-methyl-3-hydroxy-tetra-decanoyl-ACP hydro-lyase, EC 4.2.1.61
   13-methyl-3-hydroxy-tetra-decanoyl-ACP -> H2O + 13-methyl-trans-tetra-dec-2-enoyl-ACP  (cytosol)
   Genes: BT_4206
   Evidence: PMID 6102980, 7440508, 7204330

92. 13-methyl-trans-tetra-dec-2-enoyl-ACPNAD+ oxidoreductase (A-specific), EC 1.3.1.9
   proton + 13-methyl-trans-tetra-dec-2-enoyl-ACP + Nicotinamide adenine dinucleotide - reduced -> 13-methyl-tetra-decanoyl-ACP + Nicotinamide adenine dinucleotide  (cytosol)
   Genes: BT_4188
   Evidence: PMID 6102980, 7440508, 7204330

93. 13-methyl-tetra-decanoyl-ACPmalonyl-[acyl-carrier-protein] C-acyltransferase (decarboxylating), EC 2.3.1.41
   proton + Malonyl-[acyl-carrier protein] + 13-methyl-tetra-decanoyl-ACP -> acyl carrier protein + 15-methyl-3-oxo-hexa-decanoyl-ACP + CO2  (cytosol)
   Genes: (BT_0122 and BT_3358) or (BT_3358 and BT_3834)
   Evidence: PMID 6102980, 7440508, 7204330

94. 15-methyl-3-oxo-hexa-decanoyl-ACPNADP+ oxidoreductase, EC 1.1.1.100
   proton + Nicotinamide adenine dinucleotide phosphate - reduced + 15-methyl-3-oxo-hexa-decanoyl-ACP <-> Nicotinamide adenine dinucleotide phosphate + 15-methyl-3-hydroxy-hexa-decanoyl-ACP  (cytosol)
   Genes: BT_0972 or BT_2380
   Evidence: PMID 6102980, 7440508, 7204330

95. 15-methyl-3-hydroxy-hexa-decanoyl-ACP hydro-lyase, EC 4.2.1.61
   15-methyl-3-hydroxy-hexa-decanoyl-ACP -> H2O + 15-methyl-trans-hexa-dec-2-enoyl-ACP  (cytosol)
   Genes: BT_4206
   Evidence: PMID 6102980, 7440508, 7204330

96. 15-methyl-trans-hexa-dec-2-enoyl-ACPNAD+ oxidoreductase (A-specific), EC 1.3.1.9
   proton + 15-methyl-trans-hexa-dec-2-enoyl-ACP + Nicotinamide adenine dinucleotide - reduced -> Nicotinamide adenine dinucleotide + 15-methyl-hexa-decanoyl-ACP  (cytosol)
   Genes: BT_4188
   Evidence: PMID 6102980, 7440508, 7204330

97. 4-methyl-3-oxo-hexanoyl-ACPmalonyl-[acyl-carrier-protein] C-acyltransferase (decarboxylating), EC 2.3.1.41
   proton + 2-methylbutanoyl-ACP,2-methylbutyryl-ACP + Malonyl-[acyl-carrier protein] -> acyl carrier protein + 4-methyl-3-oxo-hexanoyl-ACP + CO2  (cytosol)
   Genes: (BT_0122 and BT_3358) or (BT_3358 and BT_3834)
   Evidence: PMID 6102980, 7440508, 7204330

98. 4-methyl-3-oxo-hexanoyl-ACPNADP+ oxidoreductase, EC 1.1.1.100
   proton + Nicotinamide adenine dinucleotide phosphate - reduced + 4-methyl-3-oxo-hexanoyl-ACP <-> Nicotinamide adenine dinucleotide phosphate + 4-methyl-3-hydroxy-hexanoyl-ACP  (cytosol)
   Genes: BT_0972 or BT_2380
   Evidence: PMID 6102980, 7440508, 7204330

99. 4-methyl-3-hydroxy-hexanoyl-ACP hydro-lyase, EC 4.2.1.61
   4-methyl-3-hydroxy-hexanoyl-ACP -> H2O + 4-methyl-trans-hex-2-enoyl-ACP  (cytosol)
   Genes: BT_4206
   Evidence: PMID 6102980, 7440508, 7204330

100. 4-methyl-trans-hex-2-enoyl-ACPNAD+ oxidoreductase (A-specific), EC 1.3.1.9
   proton + 4-methyl-trans-hex-2-enoyl-ACP + Nicotinamide adenine dinucleotide - reduced -> 4-methyl-hexanoyl-ACP + Nicotinamide adenine dinucleotide  (cytosol)
   Genes: BT_4188
   Evidence: PMID 6102980, 7440508, 7204330

101. 4-methyl-hexanoyl-ACPmalonyl-[acyl-carrier-protein] C-acyltransferase (decarboxylating), EC 2.3.1.41
   proton + Malonyl-[acyl-carrier protein] + 4-methyl-hexanoyl-ACP -> acyl carrier protein + 6-methyl-3-oxo-octanoyl-ACP + CO2  (cytosol)
   Genes: (BT_0122 and BT_3358) or (BT_3358 and BT_3834)
   Evidence: PMID 6102980, 7440508, 7204330

102. 6-methyl-3-oxo-octanoyl-ACPNADP+ oxidoreductase, EC 1.1.1.100
   proton + Nicotinamide adenine dinucleotide phosphate - reduced + 6-methyl-3-oxo-octanoyl-ACP <-> Nicotinamide adenine dinucleotide phosphate + 6-methyl-3-hydroxy-octanoyl-ACP  (cytosol)
   Genes: BT_0972 or BT_2380
   Evidence: PMID 6102980, 7440508, 7204330

103. 6-methyl-3-hydroxy-octanoyl-ACP hydro-lyase, EC 4.2.1.61
   6-methyl-3-hydroxy-octanoyl-ACP -> H2O + 6-methyl-trans-oct-2-enoyl-ACP  (cytosol)
   Genes: BT_4206
   Evidence: PMID 6102980, 7440508, 7204330

104. 6-methyl-trans-oct-2-enoyl-ACPNAD+ oxidoreductase (A-specific), EC 1.3.1.9
   proton + 6-methyl-trans-oct-2-enoyl-ACP + Nicotinamide adenine dinucleotide - reduced -> 6-methyl-octanoyl-ACP + Nicotinamide adenine dinucleotide  (cytosol)
   Genes: BT_4188
   Evidence: PMID 6102980, 7440508, 7204330

105. 6-methyl-octanoyl-ACPmalonyl-[acyl-carrier-protein] C-acyltransferase (decarboxylating), EC 2.3.1.41
   proton + Malonyl-[acyl-carrier protein] + 6-methyl-octanoyl-ACP -> acyl carrier protein + 8-methyl-3-oxo-decanoyl-ACP + CO2  (cytosol)
   Genes: (BT_0122 and BT_3358) or (BT_3358 and BT_3834)
   Evidence: PMID 6102980, 7440508, 7204330

106. 8-methyl-3-oxo-decanoyl-ACPNADP+ oxidoreductase, EC 1.1.1.100
   proton + Nicotinamide adenine dinucleotide phosphate - reduced + 8-methyl-3-oxo-decanoyl-ACP <-> Nicotinamide adenine dinucleotide phosphate + 8-methyl-3-hydroxy-decanoyl-ACP  (cytosol)
   Genes: BT_0972 or BT_2380
   Evidence: PMID 6102980, 7440508, 7204330

107. 8-methyl-3-hydroxy-decanoyl-ACP hydro-lyase, EC 4.2.1.61
   8-methyl-3-hydroxy-decanoyl-ACP -> H2O + 8-methyl-trans-dec-2-enoyl-ACP  (cytosol)
   Genes: BT_4206
   Evidence: PMID 6102980, 7440508, 7204330

108. 8-methyl-trans-dec-2-enoyl-ACPNAD+ oxidoreductase (A-specific), EC 1.3.1.9
   proton + 8-methyl-trans-dec-2-enoyl-ACP + Nicotinamide adenine dinucleotide - reduced -> 8-methyl-decanoyl-ACP + Nicotinamide adenine dinucleotide  (cytosol)
   Genes: BT_4188
   Evidence: PMID 6102980, 7440508, 7204330

109. 8-methyl-decanoyl-ACPmalonyl-[acyl-carrier-protein] C-acyltransferase (decarboxylating), EC 2.3.1.41
   proton + Malonyl-[acyl-carrier protein] + 8-methyl-decanoyl-ACP -> acyl carrier protein + 10-methyl-3-oxo-dodecanoyl-ACP + CO2  (cytosol)
   Genes: (BT_0122 and BT_3358) or (BT_3358 and BT_3834)
   Evidence: PMID 6102980, 7440508, 7204330

110. 10-methyl-3-oxo-dodecanoyl-ACPNADP+ oxidoreductase, EC 1.1.1.100
   proton + Nicotinamide adenine dinucleotide phosphate - reduced + 10-methyl-3-oxo-dodecanoyl-ACP <-> Nicotinamide adenine dinucleotide phosphate + 10-methyl-3-hydroxy-dodecanoyl-ACP  (cytosol)
   Genes: BT_0972 or BT_2380
   Evidence: PMID 6102980, 7440508, 7204330

111. 10-methyl-3-hydroxy-dodecanoyl-ACP hydro-lyase, EC 4.2.1.61
   10-methyl-3-hydroxy-dodecanoyl-ACP -> H2O + 10-methyl-trans-dodec-2-enoyl-ACP  (cytosol)
   Genes: BT_4206
   Evidence: PMID 6102980, 7440508, 7204330

112. 10-methyl-trans-dodec-2-enoyl-ACPNAD+ oxidoreductase (A-specific), EC 1.3.1.9
   proton + 10-methyl-trans-dodec-2-enoyl-ACP + Nicotinamide adenine dinucleotide - reduced -> 10-methyl-dodecanoyl-ACP + Nicotinamide adenine dinucleotide  (cytosol)
   Genes: BT_4188
   Evidence: PMID 6102980, 7440508, 7204330

113. 10-methyl-dodecanoyl-ACPmalonyl-[acyl-carrier-protein] C-acyltransferase (decarboxylating), EC 2.3.1.41
   proton + Malonyl-[acyl-carrier protein] + 10-methyl-dodecanoyl-ACP -> acyl carrier protein + 12-methyl-3-oxo-tetra-decanoyl-ACP + CO2  (cytosol)
   Genes: (BT_0122 and BT_3358) or (BT_3358 and BT_3834)
   Evidence: PMID 6102980, 7440508, 7204330

114. 12-methyl-3-oxo-tetra-decanoyl-ACPNADP+ oxidoreductase, EC 1.1.1.100
   proton + Nicotinamide adenine dinucleotide phosphate - reduced + 12-methyl-3-oxo-tetra-decanoyl-ACP <-> Nicotinamide adenine dinucleotide phosphate + 12-methyl-3-hydroxy-tetra-decanoyl-ACP  (cytosol)
   Genes: BT_0972 or BT_2380
   Evidence: PMID 6102980, 7440508, 7204330

115. 12-methyl-3-hydroxy-tetra-decanoyl-ACP hydro-lyase, EC 4.2.1.61
   12-methyl-3-hydroxy-tetra-decanoyl-ACP -> H2O + 12-methyl-trans-tetra-dec-2-enoyl-ACP  (cytosol)
   Genes: BT_4206
   Evidence: PMID 6102980, 7440508, 7204330

116. 12-methyl-trans-tetra-dec-2-enoyl-ACPNAD+ oxidoreductase (A-specific), EC 1.3.1.9
   proton + 12-methyl-trans-tetra-dec-2-enoyl-ACP + Nicotinamide adenine dinucleotide - reduced -> 12-methyl-tetra-decanoyl-ACP + Nicotinamide adenine dinucleotide  (cytosol)
   Genes: BT_4188
   Evidence: PMID 6102980, 7440508, 7204330

117. 12-methyl-tetra-decanoyl-ACPmalonyl-[acyl-carrier-protein] C-acyltransferase (decarboxylating), EC 2.3.1.41
   proton + Malonyl-[acyl-carrier protein] + 12-methyl-tetra-decanoyl-ACP -> acyl carrier protein + 14-methyl-3-oxo-hexa-decanoyl-ACP + CO2  (cytosol)
   Genes: (BT_0122 and BT_3358) or (BT_3358 and BT_3834)
   Evidence: PMID 6102980, 7440508, 7204330

118. 14-methyl-3-oxo-hexa-decanoyl-ACPNADP+ oxidoreductase, EC 1.1.1.100
   proton + Nicotinamide adenine dinucleotide phosphate - reduced + 14-methyl-3-oxo-hexa-decanoyl-ACP <-> Nicotinamide adenine dinucleotide phosphate + 14-methyl-3-hydroxy-hexa-decanoyl-ACP  (cytosol)
   Genes: BT_0972 or BT_2380
   Evidence: PMID 6102980, 7440508, 7204330

119. 14-methyl-3-hydroxy-hexa-decanoyl-ACP hydro-lyase, EC 4.2.1.61
   14-methyl-3-hydroxy-hexa-decanoyl-ACP -> H2O + 14-methyl-trans-hexa-dec-2-enoyl-ACP  (cytosol)
   Genes: BT_4206
   Evidence: PMID 6102980, 7440508, 7204330

120. 14-methyl-trans-hexa-dec-2-enoyl-ACPNAD+ oxidoreductase (A-specific), EC 1.3.1.9
   proton + 14-methyl-trans-hexa-dec-2-enoyl-ACP + Nicotinamide adenine dinucleotide - reduced -> Nicotinamide adenine dinucleotide + 14-methyl-hexa-decanoyl-ACP  (cytosol)
   Genes: BT_4188
   Evidence: PMID 6102980, 7440508, 7204330

121. D-alanine--D-alanine ligase, EC 6.3.2.4
   ATP(4-) + 2 D-Alanine -> proton + hydrogenphosphate + ADP + D-Alanyl-D-alanine  (cytosol)
   Genes: BT_3713

122. UDP-N-acetylmuramoyl-L-alanyl-D-glutamyl-meso-2,6-diaminopimeloyl-D-alanyl-D-alanine synthetase, EC 6.3.2.15
   ATP(4-) + D-Alanyl-D-alanine + UDP-N-acetylmuramoyl-L-alanyl-D-gamma-glutamyl-meso-2,6-diaminopimelate -> proton + hydrogenphosphate + ADP + UDP-N-acetylmuramoyl-L-alanyl-D-glutamyl-meso-2,6-diaminopimeloyl-D-alanyl-D-alanine  (cytosol)
   Genes: BT_3644 or BT_4101

123. phospho-N-acetylmuramoyl-pentapeptide-transferase (meso-2,6-diaminopimelate), EC 2.7.8.13
   Undecaprenyl phosphate + UDP-N-acetylmuramoyl-L-alanyl-D-glutamyl-meso-2,6-diaminopimeloyl-D-alanyl-D-alanine -> UMP + Undecaprenyl-diphospho-N-acetylmuramoyl-L-alanyl-D-glutamyl-meso-2,6-diaminopimeloyl-D-alanyl-D-alanine  (cytosol)
   Genes: BT_3451

124. UDP-N-acetylglucosamine-N-acetylmuramyl-(pentapeptide)pyrophosphoryl-undecaprenol N-acetylglucosamine transferase, EC 2.4.1.227
   UDP-N-acetyl-D-glucosamine + Undecaprenyl-diphospho-N-acetylmuramoyl-L-alanyl-D-glutamyl-meso-2,6-diaminopimeloyl-D-alanyl-D-alanine -> proton + UDP + Undecaprenyl-diphospho-N-acetylmuramoyl-(N-acetylglucosamine)-L-ala-D-glu-meso-2,6-diaminopimeloyl-D-ala-D-ala  (cytosol)
   Genes: BT_3448

125. Peptidoglycan subunit synthesis
   Undecaprenyl-diphospho-N-acetylmuramoyl-(N-acetylglucosamine)-L-ala-D-glu-meso-2,6-diaminopimeloyl-D-ala-D-ala -> proton + Peptidoglycan subunit of Escherichia coli + Undecaprenyl diphosphate  (cytosol)
   Genes: BT_3453 or BT_0943 or BT_0162 or BT_2501

126. undecaprenyl-diphosphatase, EC 3.6.1.27
   H2O + Undecaprenyl diphosphate -> proton + hydrogenphosphate + Undecaprenyl phosphate  (cytosol)
   Genes: BT_3212

127. UDP-N-acetylglucosamine:undecaprenylphosphate N-acetylglucosamine -1-phosphate transferase
   UDP-N-acetyl-D-glucosamine + Undecaprenyl phosphate -> UMP + Undecaprenyl diphospho N-acetyl-glucosamine  (cytosol)
   Genes: BT_1339 or BT_2888

128. phospho-N-acetylmuramoyl-pentapeptide-transferase (gamma-glutamate), EC 2.7.8.13
   Undecaprenyl phosphate + UDP-N-acetylmuramoyl-L-alanyl-gamma-D-glutamyl-L-lysyl-D-alanyl-D-alanine -> UMP + Undecaprenyl-diphospho-N-acetylmuramoyl-L-alanyl-gamma-D-glutamyl-L-lysyl-D-alanyl-D-alanine  (cytosol)
   Genes: BT_3451

129. UDP-N-acetylglucosamine-N-acetylmuramyl-(pentapeptide)pyrophosphoryl-undecaprenol N-acetylglucosamine transferase, EC 2.4.1.227
   UDP-N-acetyl-D-glucosamine + Undecaprenyl-diphospho-N-acetylmuramoyl-L-alanyl-gamma-D-glutamyl-L-lysyl-D-alanyl-D-alanine -> proton + UDP + Undecaprenyl-diphospho-N-acetylmuramoyl-(N-acetylglucosamine)-L-alanyl-gamma-D-glutamyl-L-lysyl-D-alanyl-D-alanine  (cytosol)
   Genes: BT_3448

130. N-acetylmuramoyl-L-alanine amidase, EC 3.5.1.28
   H2O + N-Acetyl-D-muramoyl-L-alanine -> L-Alanine + N-Acetyl-D-muramoate  (cytosol)
   Genes: BT_1991 or BT_2027 or BT_2141 or BT_3200 or BT_4736 or BT_0706 or BT_1168 or BT_1519 or BT_1641 or BT_1706 or BT_4031

131. UDP-N-acetylmuramoyl-L-alanine synthetase, EC 6.3.2.8
   L-Alanine + ATP(4-) + UDP-N-acetylmuramate -> proton + hydrogenphosphate + ADP + UDP-N-acetylmuramoyl-L-alanine  (cytosol)
   Genes: BT_3447

132. UDP-N-acetylmuramoyl-L-alanyl-D-glutamate synthetase, EC 6.3.2.9
   ATP(4-) + D-Glutamate + UDP-N-acetylmuramoyl-L-alanine -> proton + hydrogenphosphate + ADP + UDP-N-acetylmuramoyl-L-alanyl-D-glutamate  (cytosol)
   Genes: BT_3450

133. UDP-N-acetylmuramoyl-L-alanyl-D-glutamyl-meso-2,6-diaminopimelate synthetase, EC 6.3.2.13
   ATP(4-) + meso-2,6-Diaminoheptanedioate + UDP-N-acetylmuramoyl-L-alanyl-D-glutamate -> proton + hydrogenphosphate + ADP + UDP-N-acetylmuramoyl-L-alanyl-D-gamma-glutamyl-meso-2,6-diaminopimelate  (cytosol)
   Genes: BT_3452

134. glucosamine-1-phosphate N-acetyltransferase, EC 2.3.1.157
   Acetyl-CoA + D-Glucosamine 1-phosphate -> proton + Coenzyme A + N-Acetyl-D-glucosamine 1-phosphate  (cytosol)

135. UTP-glucose-1-phosphate uridylyltransferase (irreversible), EC 2.7.7.9
   proton + UTP + D-Glucose 1-phosphate -> Diphosphate + UDPglucose  (cytosol)
   Evidence: PMID 19460428

136. glutamate racemase, EC 5.1.1.3
   D-Glutamate <-> L-Glutamate  (cytosol)
   Genes: BT_3722

137. phosphoglucosamine mutase, EC 5.4.2.10
   D-Glucosamine 1-phosphate <-> D-Glucosamine 6-phosphate  (cytosol)
   Genes: BT_3950
   Evidence: PMID 18931137, 19460428, 20974832

138. UDP-N-acetylenolpyruvoylgluc osamine reductase, EC 1.1.1.158
   proton + Nicotinamide adenine dinucleotide phosphate - reduced + UDP-N-acetyl-3-O-(1-carboxyvinyl)-D-glucosamine -> Nicotinamide adenine dinucleotide phosphate + UDP-N-acetylmuramate  (cytosol)
   Genes: BT_1368